Organism: Bacteroides sp. 9_1_42FAA
Category: Metabolite Pathway / Metabolic
Propagated by homology from SMP0000997

Summary
The biosynthesis of ubiquinol starts the interaction of 4-hydroxybenzoic acid interacting with an octaprenyl diphosphate. The former compound comes from the chorismate interacting with a chorismate lyase resulting in the release of a pyruvic acid and a 4-hydroxybenzoic acid. On the other hand, the latter compound, octaprenyl diphosphate is the result of a farnesyl pyrophosphate interacting with an isopentenyl pyrophosphate through an octaprenyl diphosphate synthase resulting in the release of a pyrophosphate and an octaprenyl diphosphate. The 4-hydroxybenzoic acid interacts with octaprenyl diphosphate through a 4-hydroxybenzoate octaprenyltransferase resulting in the release of a pyrophosphate and a 3-octaprenyl-4-hydroxybenzoate. The latter compound then interacts with a hydrogen ion through a 3-octaprenyl-4-hydroxybenzoate carboxy-lyase resulting in the release of a carbon dioxide and a 2-octaprenylphenol. The latter compound interacts with an oxygen molecule and a hydrogen ion through a NADPH driven 2-octaprenylphenol hydroxylase resulting in a NADP, a water molecule and a 2-octaprenyl-6-hydroxyphenol. The 2-octaprenyl-6-hydroxyphenol interacts with an S-adenosylmethionine through a bifunctional 3-demethylubiquinone-8 3-O-methyltransferase and 2-octaprenyl-6-hydroxyphenol methylase resulting in the release of a hydrogen ion, an s-adenosylhomocysteine and a 2-methoxy-6-(all-trans-octaprenyl)phenol. The latter compound then interacts with an oxygen molecule and a hydrogen ion through a NADPH driven 2-octaprenyl-6-methoxyphenol hydroxylase resulting in a NADP, a water molecule and a 2-methoxy-6-all trans-octaprenyl-2-methoxy-1,4-benzoquinol. The latter compound interacts with a S-adenosylmethionine through a bifunctional 2-octaprenyl-6-methoxy-1,4-benzoquinone methylase and S-adenosylmethionine:2-DMK methyltransferase resulting in a s-adenosylhomocysteine, a hydrogen ion and a 6-methoxy-3-methyl-2-all-trans-octaprenyl-1,4-benzoquinol. The 6-methoxy-3-methyl-2-all-trans-octaprenyl-1,4-benzoquinol. interacts with a reduced acceptor, an oxygen molecule through a 2-octaprenyl-3-methyl-6-methoxy-1,4-benzoquinone hydroxylase resulting in the release of a water molecule, an oxidized electron acceptor and a 3-demethylubiquinol-8. The latter compound then interacts with a S-adenosylmethionine through a bifunctional 3-demethylubiquinone-8 3-O-methyltransferase and 2-octaprenyl-6-hydroxyphenol methylase resulting in a hydrogen ion, a S-adenosylhomocysteine and a ubiquinol 8.

Pathway: Secondary Metabolites: Ubiquinol Biosynthesis (SMP0466638)